Pentose phosphate pathway in Bifidobacterium breve MCC 1454
Subsystem of AGORA2 Bifidobacterium breve MCC 1454, a genome-scale metabolic model of Bifidobacterium breve MCC 1454, version 2.01. It holds 17 reactions and 17 genes.

1. Deoxyribokinase, EC 2.7.1.15
   ATP + 2-deoxy-D-ribose -> 2-deoxy-D-ribose 5-phosphate(2-) + ADP + H+  (cytosol)
   Genes: BBM1454_RS08965 or BBM1454_RS06795 or BBM1454_RS03065

2. Sedoheptulose 1,7-bisphosphate D-glyceraldehyde-3-phosphate-lyase, EC 4.1.2.13
   Sedoheptulose 1,7-bisphosphate <-> Dihydroxyacetone phosphate + D-Erythrose 4-phosphate  (cytosol)
   Genes: BBM1454_RS00990

3. Transaldolase, EC 2.2.1.2
   Glyceraldehyde 3-phosphate + Sedoheptulose 7-phosphate <-> D-Erythrose 4-phosphate + D-Fructose 6-phosphate  (cytosol)
   Genes: BBM1454_RS06060

4. Transketolase, EC 2.2.1.1
   D-Erythrose 4-phosphate + D-xylulose 5-phosphate(2-) <-> D-Fructose 6-phosphate + Glyceraldehyde 3-phosphate  (cytosol)
   Genes: BBM1454_RS06055

5. Transketolase, EC 2.2.1.1
   alpha-D-Ribose 5-phosphate + D-xylulose 5-phosphate(2-) <-> Glyceraldehyde 3-phosphate + Sedoheptulose 7-phosphate  (cytosol)
   Genes: BBM1454_RS06055

6. beta-D-Glucose-6-phosphateNADP+ 1-oxoreductase, EC 1.1.1.49
   beta-D-glucose 6-phosphate + NADP+ <-> 6-phospho-D-glucono-1,5-lactone + H+ + NADPH  (cytosol)
   Genes: BBM1454_RS00435

7. 6-Phosphogluconolactonase, EC 3.1.1.31
   6-phospho-D-glucono-1,5-lactone + H2O -> 6-Phospho-D-gluconate + H+  (cytosol)
   Genes: BBM1454_RS00445

8. Phosphogluconate Dehydrogenase, EC 1.1.1.351, 1.1.1.44
   6-Phospho-D-gluconate + NADP+ -> CO2 + NADPH + D-ribulose 5-phosphate(2-)  (cytosol)
   Genes: BBM1454_RS00450

9. Ribulose 5-Phosphate 3-Epimerase, EC 5.1.3.1
   D-ribulose 5-phosphate(2-) <-> D-xylulose 5-phosphate(2-)  (cytosol)
   Genes: BBM1454_RS05835 or BBM1454_RS10490

10. D-Xylulose 5-phosphate D-glyceraldehyde-3-phosphate-lyase, EC 4.1.2.22
   phosphate + D-xylulose 5-phosphate(2-) -> Acetyl phosphate + Glyceraldehyde 3-phosphate + H2O  (cytosol)
   Genes: BBM1454_RS04845

11. Ribose-5-Phosphate Isomerase, EC 5.3.1.6
   alpha-D-Ribose 5-phosphate <-> D-ribulose 5-phosphate(2-)  (cytosol)
   Genes: BBM1454_RS02510

12. phosphogluconate dehydrogenase, NAD-dependent
   6-Phospho-D-gluconate + NAD+ -> CO2 + NADH + D-ribulose 5-phosphate(2-)  (cytosol)
   Genes: BBM1454_RS00450

13. glucose 6-phosphate dehydrogenase
   D-Glucose 6-phosphate + NADP+ -> 6-phospho-D-glucono-1,5-lactone + H+ + NADPH  (cytosol)
   Genes: BBM1454_RS00435

14. Ribokinase, EC 2.7.1.15
   ATP + D-ribose -> ADP + H+ + alpha-D-Ribose 5-phosphate  (cytosol)
   Genes: BBM1454_RS03065 or BBM1454_RS06795 or BBM1454_RS08965

15. Phosphoribosylpyrophosphate Synthetase, EC 2.7.6.1
   ATP + alpha-D-Ribose 5-phosphate <-> AMP + H+ + 5-Phospho-alpha-D-ribose 1-diphosphate  (cytosol)
   Genes: BBM1454_RS00350 or BBM1454_RS04830

16. Xylitol Dehydrogenase (D-Xyulose-Forming), EC 1.1.1.9
   NAD+ + xylitol <-> H+ + NADH + D-xylulose  (cytosol)
   Genes: BBM1454_RS02745

17. Xylulokinase, EC 2.7.1.17
   ATP + D-xylulose -> ADP + H+ + D-xylulose 5-phosphate(2-)  (cytosol)
   Genes: BBM1454_RS09540

Genes: BBM1454_RS08965, BBM1454_RS06795, BBM1454_RS03065, BBM1454_RS00990, BBM1454_RS00435, BBM1454_RS00450, BBM1454_RS00445, BBM1454_RS00350, BBM1454_RS04830, BBM1454_RS05835, BBM1454_RS10490, BBM1454_RS02510, BBM1454_RS06060, BBM1454_RS06055, BBM1454_RS04845, BBM1454_RS09540, BBM1454_RS02745